One subsystem of pcSecYeast_NG (edkerk/pcSecYeastSpecies), a genome-scale metabolic model of Saccharomyces cerevisiae S288C: 9715 reactions and 290 genes (part 20 of 43).
The model file names no subsystems; reactions are grouped by the subsystem or pathway that their identifiers have in BiGG, VMH, KEGG or MetaCyc, so a group may be only a fragment of its pathway.

reaction | equation | compartment | EC | gene rule | PMID
YDR453C DSB mature transportFromGolgiToOthercompartment | YDR453C_DSB_mature [Golgi] => YDR453C_folding [cytoplasm] | several | - | - | -
r_0550_1_complex_formation | 10 YDR453C_folding [cytoplasm] + 2 YGR209C_folding [Golgi membrane] => r_0550_1_complex [cytoplasm] | several | - | - | -
r_0550_2_complex_formation | 10 YDR453C_folding [cytoplasm] + YLR043C_folding [Golgi membrane] => r_0550_2_complex [cytoplasm] | several | - | - | -
Importing YDR454C into n | YDR454C_peptide [cytoplasm] => YDR454C_peptide [nucleus] | several | - | - | -
export YDR454C subunit from n | YDR454C_subunit [nucleus] => YDR454C_subunit [cytoplasm] | several | - | - | -
YDR456W Signal peptidase | H2O [cytoplasm] + YDR456W_translocate_3 [cytoplasm] => YDR456W [endoplasmic reticulum] + YDR456W_sp [endoplasmic reticulum] | several | - | - | -
YDR456W_export sp to cytosol | YDR456W_sp [endoplasmic reticulum] => YDR456W_sp [cytoplasm] | several | - | - | -
YDR456W M9 ERADM sec Sbh1p Sss1p Ssh1p Cdc48p Ubx2p Ufd1p Npl4p complex | 8 Ubiquitin_for_Transfer [cytoplasm] + YDR456W_M9_misf_G5 [endoplasmic reticulum] => 8 Ubiquitin [cytoplasm] + YDR456W_M9_misf_G6 [cytoplasm] | several | - | - | -
YDR456W M9 ERAD sec Dsk2p Rad23p Png1p Uba1p complex | YDR456W_M9_misf_G6 [cytoplasm] => 8 N-acetyl-alpha-D-glucosamine 1-phosphate [cytoplasm] + 28 D-mannose [endoplasmic reticulum] + YDR456W_misfolding [cytoplasm] | several | - | - | -
YDR456W_M8_COPII_common_ERGLA_Sec12p_Sar1p_Sec23p_Sec24p_Erv29p COPII formation | YDR456W_M8_COP_coated [endoplasmic reticulum] => YDR456W_M8_COP_coated [cytoplasm] | several | - | - | -
YDR456W_M8_COPII_common_ERGLA_Ypt1p_Uso1p_bug1p_Bet3p_Bet5p_Trs20p_Trs23p_Trs31p_Trs33p COPII fusion | H2O [cytoplasm] + GTP [cytoplasm] + YDR456W_M8_COP_coated [cytoplasm] => H+ [cytoplasm] + phosphate [cytoplasm] + GDP [cytoplasm] + YDR456W_M8 [Golgi] | several | - | - | -
YDR456W M8 GNG M3GNA4G2S2 mature GLER COPI formation Arf1p Gea1p Gea2p Rer1p Erd2p Cop1p Sec26p Sec27p Sec21p Ret2p Sec28p Ret3p | 2 H2O [cytoplasm] + 2 GTP [cytoplasm] + YDR456W_M8_GNG_M3GNA4G2S2_mature [Golgi] => 2 H+ [cytoplasm] + 2 phosphate [cytoplasm] + 2 GDP [cytoplasm] + YDR456W_M8_GNG_M3GNA4G2S2_mature_COPI_G1 [cytoplasm] | several | - | - | -
YDR456W M8 GNG M3GNA4G2S2 mature GLER COPI uncoating and fission Rer1p Ret2p Cop1p Sec27p Sec21p Bet1p | YDR456W_M8_GNG_M3GNA4G2S2_mature_COPI_G1 [cytoplasm] => YDR456W_mature [endoplasmic reticulum] | several | - | - | -
YDR456W_M8_GNG_M3GNA4G2S2_mature_GLER3_final demand | YDR456W_mature [endoplasmic reticulum] => YDR456W_folding [endoplasmic reticulum membrane] | several | - | - | -
r_1249_1_fwd_complex_formation | YDR456W_folding [endoplasmic reticulum membrane] => r_1249_1_fwd_complex [cytoplasm] | several | - | - | -
r_1249_1_rvs_complex_formation | YDR456W_folding [endoplasmic reticulum membrane] => r_1249_1_rvs_complex [cytoplasm] | several | - | - | -
r_1258_1_fwd_complex_formation | YDR456W_folding [endoplasmic reticulum membrane] => r_1258_1_fwd_complex [cytoplasm] | several | - | - | -
r_1258_1_rvs_complex_formation | YDR456W_folding [endoplasmic reticulum membrane] => r_1258_1_rvs_complex [cytoplasm] | several | - | - | -
YDR481C_Post_translation_PSTA_sec_BIP_NEFS_complex | 14 H2O [cytoplasm] + 14 ATP [cytoplasm] + YDR481C_translocate_3 [cytoplasm] => 14 H+ [cytoplasm] + 14 phosphate [cytoplasm] + 14 ADP [cytoplasm] + YDR481C [endoplasmic reticulum] | several | - | - | -
YDR481C_M9_Survaliancecplx formation of misfoled protein_Yos9p_Hrd1p_Hrd3p | 8 Ubiquitin_for_Transfer [cytoplasm] + YDR481C_M9_misf_G5 [endoplasmic reticulum] => 8 Ubiquitin [cytoplasm] + YDR481C_M9_misf_G6 [cytoplasm] | several | - | - | -
YDR481C M9 ERAD sec Dsk2p Rad23p Png1p Uba1p complex | YDR481C_M9_misf_G6 [cytoplasm] => 4 N-acetyl-alpha-D-glucosamine 1-phosphate [cytoplasm] + 14 D-mannose [endoplasmic reticulum] + YDR481C_misfolding [cytoplasm] | several | - | - | -
YDR481C_M8_COPII_common_ERGLA_Sec12p_Sar1p_Sec23p_Sec24p_Erv29p COPII formation | YDR481C_M8_COP_coated [endoplasmic reticulum] => YDR481C_M8_COP_coated [cytoplasm] | several | - | - | -
YDR481C_M8_COPII_common_ERGLA_Ypt1p_Uso1p_bug1p_Bet3p_Bet5p_Trs20p_Trs23p_Trs31p_Trs33p COPII fusion | H2O [cytoplasm] + GTP [cytoplasm] + YDR481C_M8_COP_coated [cytoplasm] => H+ [cytoplasm] + phosphate [cytoplasm] + GDP [cytoplasm] + YDR481C_M8 [Golgi] | several | - | - | -
YDR481C M8 GNG M3GNA4G2S2 mature CPYI Gga1p Gga2p Arf1p Apl4p Apl2p Apm1p Aps1p Chc1p Clc1p Pep12p Vps45p Vps5p Swa2p | 4 H2O [cytoplasm] + 4 GTP [cytoplasm] + YDR481C_M8_GNG_M3GNA4G2S2_mature [Golgi] => 4 H+ [cytoplasm] + 4 phosphate [cytoplasm] + 4 GDP [cytoplasm] + YDR481C_M8_GNG_M3GNA4G2S2_mature_CPY_G1 [vacuole] | several | - | - | -
YDR481C M8 GNG M3GNA4G2S2 mature CPYII Vps4p Vps27p Apl6p Aps3p Apm3p Apl5p Vam3p | H2O [cytoplasm] + ATP [cytoplasm] + YDR481C_M8_GNG_M3GNA4G2S2_mature_CPY_G1 [vacuole] => H+ [cytoplasm] + phosphate [cytoplasm] + ADP [cytoplasm] + YDR481C_folding [vacuole] | several | - | - | -
r_0188_complex_formation | YDR481C_folding [vacuole] => r_0188_complex [cytoplasm] | several | - | - | -
YDR483W Signal peptidase | H2O [cytoplasm] + YDR483W_translocate_3 [cytoplasm] => YDR483W [endoplasmic reticulum] + YDR483W_sp [endoplasmic reticulum] | several | - | - | -
YDR483W_export sp to cytosol | YDR483W_sp [endoplasmic reticulum] => YDR483W_sp [cytoplasm] | several | - | - | -
YDR483W_M9_Survaliancecplx formation of misfoled protein_Yos9p_Hrd1p_Hrd3p | 8 Ubiquitin_for_Transfer [cytoplasm] + YDR483W_M9_misf_G5 [endoplasmic reticulum] => 8 Ubiquitin [cytoplasm] + YDR483W_M9_misf_G6 [cytoplasm] | several | - | - | -
YDR483W M9 ERAD sec Dsk2p Rad23p Png1p Uba1p complex | YDR483W_M9_misf_G6 [cytoplasm] => 2 N-acetyl-alpha-D-glucosamine 1-phosphate [cytoplasm] + 7 D-mannose [endoplasmic reticulum] + YDR483W_misfolding [cytoplasm] | several | - | - | -
YDR483W_M8_COPII_common_ERGLA_Sec12p_Sar1p_Sec23p_Sec24p_Erv29p COPII formation | YDR483W_M8_COP_coated [endoplasmic reticulum] => YDR483W_M8_COP_coated [cytoplasm] | several | - | - | -
YDR483W_M8_COPII_common_ERGLA_Ypt1p_Uso1p_bug1p_Bet3p_Bet5p_Trs20p_Trs23p_Trs31p_Trs33p COPII fusion | H2O [cytoplasm] + GTP [cytoplasm] + YDR483W_M8_COP_coated [cytoplasm] => H+ [cytoplasm] + phosphate [cytoplasm] + GDP [cytoplasm] + YDR483W_M8 [Golgi] | several | - | - | -
YDR483W M8 GNG M3GNA4G2S2 mature transportFromGolgiToOthercompartment | YDR483W_M8_GNG_M3GNA4G2S2_mature [Golgi] => YDR483W_folding [Golgi membrane] | several | - | - | -
r_0192_3_complex_formation | 2 YDR483W_folding [Golgi membrane] => r_0192_3_complex [cytoplasm] | several | - | - | -
sec_Kre2p_ktr1p_ktr3p_complex_formation | YBR205W_folding [cytoplasm] + YDR483W_folding [Golgi membrane] + YOR099W_folding [Golgi membrane] => sec_Kre2p_ktr1p_ktr3p_complex [Golgi membrane] | several | - | - | -
Importing YDR487C into m | YDR487C_peptide [cytoplasm] => YDR487C_peptide [mitochondrion] | several | - | - | -
export YDR487C subunit from m | YDR487C_subunit [mitochondrion] => YDR487C_subunit [cytoplasm] | several | - | - | -
YDR497C_Post_translation_PSTA_sec_BIP_NEFS_complex | 15 H2O [cytoplasm] + 15 ATP [cytoplasm] + YDR497C_translocate_3 [cytoplasm] => 15 H+ [cytoplasm] + 15 phosphate [cytoplasm] + 15 ADP [cytoplasm] + YDR497C [endoplasmic reticulum] | several | - | - | -
YDR497C_M9_Survaliancecplx formation of misfoled protein_Yos9p_Hrd1p_Hrd3p | 8 Ubiquitin_for_Transfer [cytoplasm] + YDR497C_M9_misf_G5 [endoplasmic reticulum] => 8 Ubiquitin [cytoplasm] + YDR497C_M9_misf_G6 [cytoplasm] | several | - | - | -
YDR497C M9 ERAD sec Dsk2p Rad23p Png1p Uba1p complex | YDR497C_M9_misf_G6 [cytoplasm] => 2 N-acetyl-alpha-D-glucosamine 1-phosphate [cytoplasm] + 7 D-mannose [endoplasmic reticulum] + YDR497C_misfolding [cytoplasm] | several | - | - | -
YDR497C_M8_COPII_common_ERGLA_Sec12p_Sar1p_Sec23p_Sec24p_Erv29p COPII formation | YDR497C_M8_COP_coated [endoplasmic reticulum] => YDR497C_M8_COP_coated [cytoplasm] | several | - | - | -
YDR497C_M8_COPII_common_ERGLA_Ypt1p_Uso1p_bug1p_Bet3p_Bet5p_Trs20p_Trs23p_Trs31p_Trs33p COPII fusion | H2O [cytoplasm] + GTP [cytoplasm] + YDR497C_M8_COP_coated [cytoplasm] => H+ [cytoplasm] + phosphate [cytoplasm] + GDP [cytoplasm] + YDR497C_M8 [Golgi] | several | - | - | -
YDR497C M8 GNG M3GNA4G2S2 mature LDSV Arf1p Sec3p Sec5p Sec6p Sec8p Sec10p Sec15p Exo70p Exo84p Sec4p Chc1p Clc1p | H2O [cytoplasm] + GTP [cytoplasm] + YDR497C_M8_GNG_M3GNA4G2S2_mature [Golgi] => H+ [cytoplasm] + phosphate [cytoplasm] + GDP [cytoplasm] + YDR497C_folding [cell envelope] | several | - | - | -
r_1177_1_complex_formation | YDR497C_folding [cell envelope] => r_1177_1_complex [cytoplasm] | several | - | - | -
YDR503C Signal peptidase | H2O [cytoplasm] + YDR503C_translocate_3 [cytoplasm] => YDR503C [endoplasmic reticulum] + YDR503C_sp [endoplasmic reticulum] | several | - | - | -
YDR503C_export sp to cytosol | YDR503C_sp [endoplasmic reticulum] => YDR503C_sp [cytoplasm] | several | - | - | -
YDR503C_Survaliancecplx formation of misfoled protein_Yos9p_Hrd1p_Hrd3p | 8 Ubiquitin_for_Transfer [cytoplasm] + YDR503C_misf_G5 [endoplasmic reticulum] => 8 Ubiquitin [cytoplasm] + YDR503C_misf_G6 [cytoplasm] | several | - | - | -
YDR503C_COPII_common_ERGLA_Sec12p_Sar1p_Sec23p_Sec24p_Erv29p COPII formation | YDR503C_COP_coated [endoplasmic reticulum] => YDR503C_COP_coated [cytoplasm] | several | - | - | -
YDR503C_COPII_common_ERGLA_Ypt1p_Uso1p_bug1p_Bet3p_Bet5p_Trs20p_Trs23p_Trs31p_Trs33p COPII fusion | H2O [cytoplasm] + GTP [cytoplasm] + YDR503C_COP_coated [cytoplasm] => H+ [cytoplasm] + phosphate [cytoplasm] + GDP [cytoplasm] + YDR503C [Golgi] | several | - | - | -
YDR503C mature LDSV Arf1p Sec3p Sec5p Sec6p Sec8p Sec10p Sec15p Exo70p Exo84p Sec4p Chc1p Clc1p | H2O [cytoplasm] + GTP [cytoplasm] + YDR503C_mature [Golgi] => H+ [cytoplasm] + phosphate [cytoplasm] + GDP [cytoplasm] + YDR503C_folding [cell envelope] | several | - | - | -
r_2360_complex_formation | YDR503C_folding [cell envelope] => r_2360_complex [cytoplasm] | several | - | - | -
r_2361_complex_formation | YDR503C_folding [cell envelope] => r_2361_complex [cytoplasm] | several | - | - | -
r_2362_complex_formation | YDR503C_folding [cell envelope] => r_2362_complex [cytoplasm] | several | - | - | -
r_2363_complex_formation | YDR503C_folding [cell envelope] => r_2363_complex [cytoplasm] | several | - | - | -
r_2364_complex_formation | YDR503C_folding [cell envelope] => r_2364_complex [cytoplasm] | several | - | - | -
r_2365_complex_formation | YDR503C_folding [cell envelope] => r_2365_complex [cytoplasm] | several | - | - | -
r_2366_complex_formation | YDR503C_folding [cell envelope] => r_2366_complex [cytoplasm] | several | - | - | -
r_2367_complex_formation | YDR503C_folding [cell envelope] => r_2367_complex [cytoplasm] | several | - | - | -
r_3232_complex_formation | YDR503C_folding [cell envelope] => r_3232_complex [cytoplasm] | several | - | - | -
r_3233_complex_formation | YDR503C_folding [cell envelope] => r_3233_complex [cytoplasm] | several | - | - | -
r_3234_complex_formation | YDR503C_folding [cell envelope] => r_3234_complex [cytoplasm] | several | - | - | -
r_3235_complex_formation | YDR503C_folding [cell envelope] => r_3235_complex [cytoplasm] | several | - | - | -
r_3236_complex_formation | YDR503C_folding [cell envelope] => r_3236_complex [cytoplasm] | several | - | - | -
r_3237_complex_formation | YDR503C_folding [cell envelope] => r_3237_complex [cytoplasm] | several | - | - | -
r_3238_complex_formation | YDR503C_folding [cell envelope] => r_3238_complex [cytoplasm] | several | - | - | -
r_3239_complex_formation | YDR503C_folding [cell envelope] => r_3239_complex [cytoplasm] | several | - | - | -
r_3248_complex_formation | YDR503C_folding [cell envelope] => r_3248_complex [cytoplasm] | several | - | - | -
r_3249_complex_formation | YDR503C_folding [cell envelope] => r_3249_complex [cytoplasm] | several | - | - | -
r_3250_complex_formation | YDR503C_folding [cell envelope] => r_3250_complex [cytoplasm] | several | - | - | -
r_3251_complex_formation | YDR503C_folding [cell envelope] => r_3251_complex [cytoplasm] | several | - | - | -
Importing YDR508C into m | YDR508C_peptide [cytoplasm] => YDR508C_peptide [mitochondrion] | several | - | - | -
export YDR508C subunit from m | YDR508C_subunit [mitochondrion] => YDR508C_subunit [cytoplasm] | several | - | - | -
YDR513W Signal peptidase | H2O [cytoplasm] + YDR513W_translocate_3 [cytoplasm] => YDR513W [endoplasmic reticulum] + YDR513W_sp [endoplasmic reticulum] | several | - | - | -
YDR513W_export sp to cytosol | YDR513W_sp [endoplasmic reticulum] => YDR513W_sp [cytoplasm] | several | - | - | -
YDR513W_DSB_Survaliancecplx formation of misfoled protein_Yos9p_Hrd1p_Hrd3p | 8 Ubiquitin_for_Transfer [cytoplasm] + YDR513W_DSB_misf_G5 [endoplasmic reticulum] => 8 Ubiquitin [cytoplasm] + YDR513W_DSB_misf_G6 [cytoplasm] | several | - | - | -
YDR513W_DSB_COPII_common_ERGLA_Sec12p_Sar1p_Sec23p_Sec24p_Erv29p COPII formation | YDR513W_DSB_COP_coated [endoplasmic reticulum] => YDR513W_DSB_COP_coated [cytoplasm] | several | - | - | -
YDR513W_DSB_COPII_common_ERGLA_Ypt1p_Uso1p_bug1p_Bet3p_Bet5p_Trs20p_Trs23p_Trs31p_Trs33p COPII fusion | H2O [cytoplasm] + GTP [cytoplasm] + YDR513W_DSB_COP_coated [cytoplasm] => H+ [cytoplasm] + phosphate [cytoplasm] + GDP [cytoplasm] + YDR513W_DSB [Golgi] | several | - | - | -
YDR513W DSB mature transportFromGolgiToOthercompartment | YDR513W_DSB_mature [Golgi] => YDR513W_folding [cytoplasm] | several | - | - | -
Importing YDR529C into m | YDR529C_peptide [cytoplasm] => YDR529C_peptide [mitochondrion] | several | - | - | -
export YDR529C subunit from m | YDR529C_subunit [mitochondrion] => YDR529C_subunit [cytoplasm] | several | - | - | -
Importing YDR530C into n | YDR530C_peptide [cytoplasm] => YDR530C_peptide [nucleus] | several | - | - | -
export YDR530C subunit from n | YDR530C_subunit [nucleus] => YDR530C_subunit [cytoplasm] | several | - | - | -
YDR536W_Post_translation_PSTA_sec_BIP_NEFS_complex | 14 H2O [cytoplasm] + 14 ATP [cytoplasm] + YDR536W_translocate_3 [cytoplasm] => 14 H+ [cytoplasm] + 14 phosphate [cytoplasm] + 14 ADP [cytoplasm] + YDR536W [endoplasmic reticulum] | several | - | - | -
YDR536W_M9_Survaliancecplx formation of misfoled protein_Yos9p_Hrd1p_Hrd3p | 8 Ubiquitin_for_Transfer [cytoplasm] + YDR536W_M9_misf_G5 [endoplasmic reticulum] => 8 Ubiquitin [cytoplasm] + YDR536W_M9_misf_G6 [cytoplasm] | several | - | - | -
YDR536W M9 ERAD sec Dsk2p Rad23p Png1p Uba1p complex | YDR536W_M9_misf_G6 [cytoplasm] => 4 N-acetyl-alpha-D-glucosamine 1-phosphate [cytoplasm] + 14 D-mannose [endoplasmic reticulum] + YDR536W_misfolding [cytoplasm] | several | - | - | -
YDR536W_M8_COPII_common_ERGLA_Sec12p_Sar1p_Sec23p_Sec24p_Erv29p COPII formation | YDR536W_M8_COP_coated [endoplasmic reticulum] => YDR536W_M8_COP_coated [cytoplasm] | several | - | - | -
YDR536W_M8_COPII_common_ERGLA_Ypt1p_Uso1p_bug1p_Bet3p_Bet5p_Trs20p_Trs23p_Trs31p_Trs33p COPII fusion | H2O [cytoplasm] + GTP [cytoplasm] + YDR536W_M8_COP_coated [cytoplasm] => H+ [cytoplasm] + phosphate [cytoplasm] + GDP [cytoplasm] + YDR536W_M8 [Golgi] | several | - | - | -
YDR536W M8 GNG M3GNA4G2S2 mature LDSV Arf1p Sec3p Sec5p Sec6p Sec8p Sec10p Sec15p Exo70p Exo84p Sec4p Chc1p Clc1p | H2O [cytoplasm] + GTP [cytoplasm] + YDR536W_M8_GNG_M3GNA4G2S2_mature [Golgi] => H+ [cytoplasm] + phosphate [cytoplasm] + GDP [cytoplasm] + YDR536W_folding [cell envelope] | several | - | - | -
r_1135_1_complex_formation | YDR536W_folding [cell envelope] => r_1135_1_complex [cytoplasm] | several | - | - | -
r_1166_6_complex_formation | YDR536W_folding [cell envelope] => r_1166_6_complex [cytoplasm] | several | - | - | -
r_1171_1_complex_formation | YDR536W_folding [cell envelope] => r_1171_1_complex [cytoplasm] | several | - | - | -
Importing YDR538W into m | YDR538W_peptide [cytoplasm] => YDR538W_peptide [mitochondrion] | several | - | - | -
export YDR538W subunit from m | YDR538W_subunit [mitochondrion] => YDR538W_subunit [cytoplasm] | several | - | - | -
YEL004W Signal peptidase | H2O [cytoplasm] + YEL004W_translocate_3 [cytoplasm] => YEL004W [endoplasmic reticulum] + YEL004W_sp [endoplasmic reticulum] | several | - | - | -
YEL004W_export sp to cytosol | YEL004W_sp [endoplasmic reticulum] => YEL004W_sp [cytoplasm] | several | - | - | -
YEL004W_ERADM_sec_Sbh1p_Sss1p_Ssh1p_Cdc48p_Ubx2p_Ufd1p_Npl4p_complex | 8 Ubiquitin_for_Transfer [cytoplasm] + YEL004W_misf_G5 [endoplasmic reticulum] => 8 Ubiquitin [cytoplasm] + YEL004W_misf_G6 [cytoplasm] | several | - | - | -
YEL004W_COPII_common_ERGLA_Sec12p_Sar1p_Sec23p_Sec24p_Erv29p COPII formation | YEL004W_COP_coated [endoplasmic reticulum] => YEL004W_COP_coated [cytoplasm] | several | - | - | -
YEL004W_COPII_common_ERGLA_Ypt1p_Uso1p_bug1p_Bet3p_Bet5p_Trs20p_Trs23p_Trs31p_Trs33p COPII fusion | H2O [cytoplasm] + GTP [cytoplasm] + YEL004W_COP_coated [cytoplasm] => H+ [cytoplasm] + phosphate [cytoplasm] + GDP [cytoplasm] + YEL004W [Golgi] | several | - | - | -
YEL004W mature GLER COPI formation Arf1p Gea1p Gea2p Rer1p Erd2p Cop1p Sec26p Sec27p Sec21p Ret2p Sec28p Ret3p | 2 H2O [cytoplasm] + 2 GTP [cytoplasm] + YEL004W_mature [Golgi] => 2 H+ [cytoplasm] + 2 phosphate [cytoplasm] + 2 GDP [cytoplasm] + YEL004W_mature_COPI_G1 [cytoplasm] | several | - | - | -
YEL004W mature GLER COPI uncoating and fission Rer1p Ret2p Cop1p Sec27p Sec21p Bet1p | YEL004W_mature_COPI_G1 [cytoplasm] => YEL004W_mature [endoplasmic reticulum] | several | - | - | -
Importing YEL006W into m | YEL006W_peptide [cytoplasm] => YEL006W_peptide [mitochondrion] | several | - | - | -
export YEL006W subunit from m | YEL006W_subunit [mitochondrion] => YEL006W_subunit [cytoplasm] | several | - | - | -
YEL017C_A Signal peptidase | H2O [cytoplasm] + YEL017C_A_translocate_3 [cytoplasm] => YEL017C_A [endoplasmic reticulum] + YEL017C_A_sp [endoplasmic reticulum] | several | - | - | -
YEL017C_A_export sp to cytosol | YEL017C_A_sp [endoplasmic reticulum] => YEL017C_A_sp [cytoplasm] | several | - | - | -
YEL017C_A_Survaliancecplx formation of misfoled protein_Yos9p_Hrd1p_Hrd3p | 8 Ubiquitin_for_Transfer [cytoplasm] + YEL017C_A_misf_G5 [endoplasmic reticulum] => 8 Ubiquitin [cytoplasm] + YEL017C_A_misf_G6 [cytoplasm] | several | - | - | -
YEL017C_A_COPII_common_ERGLA_Sec12p_Sar1p_Sec23p_Sec24p_Erv29p COPII formation | YEL017C_A_COP_coated [endoplasmic reticulum] => YEL017C_A_COP_coated [cytoplasm] | several | - | - | -
YEL017C_A_COPII_common_ERGLA_Ypt1p_Uso1p_bug1p_Bet3p_Bet5p_Trs20p_Trs23p_Trs31p_Trs33p COPII fusion | H2O [cytoplasm] + GTP [cytoplasm] + YEL017C_A_COP_coated [cytoplasm] => H+ [cytoplasm] + phosphate [cytoplasm] + GDP [cytoplasm] + YEL017C_A [Golgi] | several | - | - | -
YEL017C A mature LDSV Arf1p Sec3p Sec5p Sec6p Sec8p Sec10p Sec15p Exo70p Exo84p Sec4p Chc1p Clc1p | H2O [cytoplasm] + GTP [cytoplasm] + YEL017C_A_mature [Golgi] => H+ [cytoplasm] + phosphate [cytoplasm] + GDP [cytoplasm] + YEL017C_A_folding [cell envelope] | several | - | - | -
YEL024W_Post_translation_PSTA_sec_BIP_NEFS_complex | 5 H2O [cytoplasm] + 5 ATP [cytoplasm] + YEL024W_translocate_3 [cytoplasm] => 5 H+ [cytoplasm] + 5 phosphate [cytoplasm] + 5 ADP [cytoplasm] + YEL024W [endoplasmic reticulum] | several | - | - | -
YEL024W_DSB_Survaliancecplx formation of misfoled protein_Yos9p_Hrd1p_Hrd3p | 8 Ubiquitin_for_Transfer [cytoplasm] + YEL024W_DSB_misf_G5 [endoplasmic reticulum] => 8 Ubiquitin [cytoplasm] + YEL024W_DSB_misf_G6 [cytoplasm] | several | - | - | -
YEL024W_DSB_COPII_common_ERGLA_Sec12p_Sar1p_Sec23p_Sec24p_Erv29p COPII formation | YEL024W_DSB_COP_coated [endoplasmic reticulum] => YEL024W_DSB_COP_coated [cytoplasm] | several | - | - | -
YEL024W_DSB_COPII_common_ERGLA_Ypt1p_Uso1p_bug1p_Bet3p_Bet5p_Trs20p_Trs23p_Trs31p_Trs33p COPII fusion | H2O [cytoplasm] + GTP [cytoplasm] + YEL024W_DSB_COP_coated [cytoplasm] => H+ [cytoplasm] + phosphate [cytoplasm] + GDP [cytoplasm] + YEL024W_DSB [Golgi] | several | - | - | -
YEL024W DSB mature transportFromGolgiToOthercompartment | YEL024W_DSB_mature [Golgi] => YEL024W_folding [mitochondrion] | several | - | - | -
YEL027W Signal peptidase | H2O [cytoplasm] + YEL027W_translocate_3 [cytoplasm] => YEL027W [endoplasmic reticulum] + YEL027W_sp [endoplasmic reticulum] | several | - | - | -
YEL027W_export sp to cytosol | YEL027W_sp [endoplasmic reticulum] => YEL027W_sp [cytoplasm] | several | - | - | -
YEL027W_Survaliancecplx formation of misfoled protein_Yos9p_Hrd1p_Hrd3p | 8 Ubiquitin_for_Transfer [cytoplasm] + YEL027W_misf_G5 [endoplasmic reticulum] => 8 Ubiquitin [cytoplasm] + YEL027W_misf_G6 [cytoplasm] | several | - | - | -
YEL027W_COPII_common_ERGLA_Sec12p_Sar1p_Sec23p_Sec24p_Erv29p COPII formation | YEL027W_COP_coated [endoplasmic reticulum] => YEL027W_COP_coated [cytoplasm] | several | - | - | -
YEL027W_COPII_common_ERGLA_Ypt1p_Uso1p_bug1p_Bet3p_Bet5p_Trs20p_Trs23p_Trs31p_Trs33p COPII fusion | H2O [cytoplasm] + GTP [cytoplasm] + YEL027W_COP_coated [cytoplasm] => H+ [cytoplasm] + phosphate [cytoplasm] + GDP [cytoplasm] + YEL027W [Golgi] | several | - | - | -
YEL027W_mature_Direct vacuol transit pathway_Apl6p_Aps3p_Apm3p_Apl5p_Vam3p_Clc1p_Chc1p_Arf1p_Swa2p_Vps1p | 4 H2O [cytoplasm] + 4 GTP [cytoplasm] + YEL027W_mature [Golgi] => 4 H+ [cytoplasm] + 4 phosphate [cytoplasm] + 4 GDP [cytoplasm] + YEL027W_folding [vacuolar membrane] | several | - | - | -
YEL031W_Post_translation_PSTA_sec_BIP_NEFS_complex | 30 H2O [cytoplasm] + 30 ATP [cytoplasm] + YEL031W_translocate_3 [cytoplasm] => 30 H+ [cytoplasm] + 30 phosphate [cytoplasm] + 30 ADP [cytoplasm] + YEL031W [endoplasmic reticulum] | several | - | - | -
YEL031W_Survaliancecplx formation of misfoled protein_Yos9p_Hrd1p_Hrd3p | 8 Ubiquitin_for_Transfer [cytoplasm] + YEL031W_misf_G5 [endoplasmic reticulum] => 8 Ubiquitin [cytoplasm] + YEL031W_misf_G6 [cytoplasm] | several | - | - | -
YEL031W_COPII_common_ERGLA_Sec12p_Sar1p_Sec23p_Sec24p_Erv29p COPII formation | YEL031W_COP_coated [endoplasmic reticulum] => YEL031W_COP_coated [cytoplasm] | several | - | - | -
YEL031W_COPII_common_ERGLA_Ypt1p_Uso1p_bug1p_Bet3p_Bet5p_Trs20p_Trs23p_Trs31p_Trs33p COPII fusion | H2O [cytoplasm] + GTP [cytoplasm] + YEL031W_COP_coated [cytoplasm] => H+ [cytoplasm] + phosphate [cytoplasm] + GDP [cytoplasm] + YEL031W [Golgi] | several | - | - | -
YEL031W mature LDSV Arf1p Sec3p Sec5p Sec6p Sec8p Sec10p Sec15p Exo70p Exo84p Sec4p Chc1p Clc1p | H2O [cytoplasm] + GTP [cytoplasm] + YEL031W_mature [Golgi] => H+ [cytoplasm] + phosphate [cytoplasm] + GDP [cytoplasm] + YEL031W_folding [cell envelope] | several | - | - | -
r_4181_fwd_complex_formation | YEL031W_folding [cell envelope] => r_4181_fwd_complex [cytoplasm] | several | - | - | -
r_4181_rvs_complex_formation | YEL031W_folding [cell envelope] => r_4181_rvs_complex [cytoplasm] | several | - | - | -
Importing YEL039C into m | YEL039C_peptide [cytoplasm] => YEL039C_peptide [mitochondrion] | several | - | - | -
export YEL039C subunit from m | YEL039C_subunit [mitochondrion] => YEL039C_subunit [cytoplasm] | several | - | - | -
YEL042W Signal peptidase | H2O [cytoplasm] + YEL042W_translocate_3 [cytoplasm] => YEL042W [endoplasmic reticulum] + YEL042W_sp [endoplasmic reticulum] | several | - | - | -
YEL042W_export sp to cytosol | YEL042W_sp [endoplasmic reticulum] => YEL042W_sp [cytoplasm] | several | - | - | -
YEL042W_M9_Survaliancecplx formation of misfoled protein_Yos9p_Hrd1p_Hrd3p | 8 Ubiquitin_for_Transfer [cytoplasm] + YEL042W_M9_misf_G5 [endoplasmic reticulum] => 8 Ubiquitin [cytoplasm] + YEL042W_M9_misf_G6 [cytoplasm] | several | - | - | -
YEL042W M9 ERAD sec Dsk2p Rad23p Png1p Uba1p complex | YEL042W_M9_misf_G6 [cytoplasm] => 6 N-acetyl-alpha-D-glucosamine 1-phosphate [cytoplasm] + 21 D-mannose [endoplasmic reticulum] + YEL042W_misfolding [cytoplasm] | several | - | - | -
YEL042W_M8_COPII_common_ERGLA_Sec12p_Sar1p_Sec23p_Sec24p_Erv29p COPII formation | YEL042W_M8_COP_coated [endoplasmic reticulum] => YEL042W_M8_COP_coated [cytoplasm] | several | - | - | -
YEL042W_M8_COPII_common_ERGLA_Ypt1p_Uso1p_bug1p_Bet3p_Bet5p_Trs20p_Trs23p_Trs31p_Trs33p COPII fusion | H2O [cytoplasm] + GTP [cytoplasm] + YEL042W_M8_COP_coated [cytoplasm] => H+ [cytoplasm] + phosphate [cytoplasm] + GDP [cytoplasm] + YEL042W_M8 [Golgi] | several | - | - | -
YEL042W M8 GNG M3GNA4G2S2 mature transportFromGolgiToOthercompartment | YEL042W_M8_GNG_M3GNA4G2S2_mature [Golgi] => YEL042W_folding [Golgi membrane] | several | - | - | -
r_0791_complex_formation | YEL042W_folding [Golgi membrane] => r_0791_complex [cytoplasm] | several | - | - | -
r_0810_complex_formation | YEL042W_folding [Golgi membrane] => r_0810_complex [cytoplasm] | several | - | - | -
YEL051W_Post_translation_PSTA_sec_BIP_NEFS_complex | 6 H2O [cytoplasm] + 6 ATP [cytoplasm] + YEL051W_translocate_3 [cytoplasm] => 6 H+ [cytoplasm] + 6 phosphate [cytoplasm] + 6 ADP [cytoplasm] + YEL051W [endoplasmic reticulum] | several | - | - | -
YEL051W_Survaliancecplx formation of misfoled protein_Yos9p_Hrd1p_Hrd3p | 8 Ubiquitin_for_Transfer [cytoplasm] + YEL051W_misf_G5 [endoplasmic reticulum] => 8 Ubiquitin [cytoplasm] + YEL051W_misf_G6 [cytoplasm] | several | - | - | -
YEL051W_COPII_common_ERGLA_Sec12p_Sar1p_Sec23p_Sec24p_Erv29p COPII formation | YEL051W_COP_coated [endoplasmic reticulum] => YEL051W_COP_coated [cytoplasm] | several | - | - | -
YEL051W_COPII_common_ERGLA_Ypt1p_Uso1p_bug1p_Bet3p_Bet5p_Trs20p_Trs23p_Trs31p_Trs33p COPII fusion | H2O [cytoplasm] + GTP [cytoplasm] + YEL051W_COP_coated [cytoplasm] => H+ [cytoplasm] + phosphate [cytoplasm] + GDP [cytoplasm] + YEL051W [Golgi] | several | - | - | -
YEL051W mature CPYI Gga1p Gga2p Arf1p Apl4p Apl2p Apm1p Aps1p Chc1p Clc1p Pep12p Vps45p Vps5p Swa2p | 4 H2O [cytoplasm] + 4 GTP [cytoplasm] + YEL051W_mature [Golgi] => 4 H+ [cytoplasm] + 4 phosphate [cytoplasm] + 4 GDP [cytoplasm] + YEL051W_mature_CPY_G1 [vacuole] | several | - | - | -
YEL051W mature CPYII Vps4p Vps27p Apl6p Aps3p Apm3p Apl5p Vam3p | H2O [cytoplasm] + ATP [cytoplasm] + YEL051W_mature_CPY_G1 [vacuole] => H+ [cytoplasm] + phosphate [cytoplasm] + ADP [cytoplasm] + YEL051W_folding [vacuole] | several | - | - | -
Importing YEL058W into n | YEL058W_peptide [cytoplasm] => YEL058W_peptide [nucleus] | several | - | - | -
export YEL058W subunit from n | YEL058W_subunit [nucleus] => YEL058W_subunit [cytoplasm] | several | - | - | -
YEL063C_Post_translation_PSTA_sec_BIP_NEFS_complex | 15 H2O [cytoplasm] + 15 ATP [cytoplasm] + YEL063C_translocate_3 [cytoplasm] => 15 H+ [cytoplasm] + 15 phosphate [cytoplasm] + 15 ADP [cytoplasm] + YEL063C [endoplasmic reticulum] | several | - | - | -
YEL063C_Survaliancecplx formation of misfoled protein_Yos9p_Hrd1p_Hrd3p | 8 Ubiquitin_for_Transfer [cytoplasm] + YEL063C_misf_G5 [endoplasmic reticulum] => 8 Ubiquitin [cytoplasm] + YEL063C_misf_G6 [cytoplasm] | several | - | - | -
YEL063C_COPII_common_ERGLA_Sec12p_Sar1p_Sec23p_Sec24p_Erv29p COPII formation | YEL063C_COP_coated [endoplasmic reticulum] => YEL063C_COP_coated [cytoplasm] | several | - | - | -
YEL063C_COPII_common_ERGLA_Ypt1p_Uso1p_bug1p_Bet3p_Bet5p_Trs20p_Trs23p_Trs31p_Trs33p COPII fusion | H2O [cytoplasm] + GTP [cytoplasm] + YEL063C_COP_coated [cytoplasm] => H+ [cytoplasm] + phosphate [cytoplasm] + GDP [cytoplasm] + YEL063C [Golgi] | several | - | - | -
YEL063C mature LDSV Arf1p Sec3p Sec5p Sec6p Sec8p Sec10p Sec15p Exo70p Exo84p Sec4p Chc1p Clc1p | H2O [cytoplasm] + GTP [cytoplasm] + YEL063C_mature [Golgi] => H+ [cytoplasm] + phosphate [cytoplasm] + GDP [cytoplasm] + YEL063C_folding [cell envelope] | several | - | - | -
r_1184_1_fwd_complex_formation | YEL063C_folding [cell envelope] => r_1184_1_fwd_complex [cytoplasm] | several | - | - | -
r_1184_1_rvs_complex_formation | YEL063C_folding [cell envelope] => r_1184_1_rvs_complex [cytoplasm] | several | - | - | -
r_1238_1_fwd_complex_formation | YEL063C_folding [cell envelope] => r_1238_1_fwd_complex [cytoplasm] | several | - | - | -
r_1238_1_rvs_complex_formation | YEL063C_folding [cell envelope] => r_1238_1_rvs_complex [cytoplasm] | several | - | - | -
YEL069C_Post_translation_PSTA_sec_BIP_NEFS_complex | 14 H2O [cytoplasm] + 14 ATP [cytoplasm] + YEL069C_translocate_3 [cytoplasm] => 14 H+ [cytoplasm] + 14 phosphate [cytoplasm] + 14 ADP [cytoplasm] + YEL069C [endoplasmic reticulum] | several | - | - | -
YEL069C_Survaliancecplx formation of misfoled protein_Yos9p_Hrd1p_Hrd3p | 8 Ubiquitin_for_Transfer [cytoplasm] + YEL069C_misf_G5 [endoplasmic reticulum] => 8 Ubiquitin [cytoplasm] + YEL069C_misf_G6 [cytoplasm] | several | - | - | -
YEL069C_COPII_common_ERGLA_Sec12p_Sar1p_Sec23p_Sec24p_Erv29p COPII formation | YEL069C_COP_coated [endoplasmic reticulum] => YEL069C_COP_coated [cytoplasm] | several | - | - | -
YEL069C_COPII_common_ERGLA_Ypt1p_Uso1p_bug1p_Bet3p_Bet5p_Trs20p_Trs23p_Trs31p_Trs33p COPII fusion | H2O [cytoplasm] + GTP [cytoplasm] + YEL069C_COP_coated [cytoplasm] => H+ [cytoplasm] + phosphate [cytoplasm] + GDP [cytoplasm] + YEL069C [Golgi] | several | - | - | -
YEL069C mature LDSV Arf1p Sec3p Sec5p Sec6p Sec8p Sec10p Sec15p Exo70p Exo84p Sec4p Chc1p Clc1p | H2O [cytoplasm] + GTP [cytoplasm] + YEL069C_mature [Golgi] => H+ [cytoplasm] + phosphate [cytoplasm] + GDP [cytoplasm] + YEL069C_folding [cell envelope] | several | - | - | -
r_1134_5_complex_formation | YEL069C_folding [cell envelope] => r_1134_5_complex [cytoplasm] | several | - | - | -
r_1139_5_complex_formation | YEL069C_folding [cell envelope] => r_1139_5_complex [cytoplasm] | several | - | - | -
r_1166_7_complex_formation | YEL069C_folding [cell envelope] => r_1166_7_complex [cytoplasm] | several | - | - | -
r_1717_2_fwd_complex_formation | YEL069C_folding [cell envelope] => r_1717_2_fwd_complex [cytoplasm] | several | - | - | -
r_1717_2_rvs_complex_formation | YEL069C_folding [cell envelope] => r_1717_2_rvs_complex [cytoplasm] | several | - | - | -
r_1908_2_fwd_complex_formation | YEL069C_folding [cell envelope] => r_1908_2_fwd_complex [cytoplasm] | several | - | - | -
r_1908_2_rvs_complex_formation | YEL069C_folding [cell envelope] => r_1908_2_rvs_complex [cytoplasm] | several | - | - | -
r_1910_5_fwd_complex_formation | YEL069C_folding [cell envelope] => r_1910_5_fwd_complex [cytoplasm] | several | - | - | -
r_1910_5_rvs_complex_formation | YEL069C_folding [cell envelope] => r_1910_5_rvs_complex [cytoplasm] | several | - | - | -
r_4395_5_fwd_complex_formation | YEL069C_folding [cell envelope] => r_4395_5_fwd_complex [cytoplasm] | several | - | - | -
r_4395_5_rvs_complex_formation | YEL069C_folding [cell envelope] => r_4395_5_rvs_complex [cytoplasm] | several | - | - | -
YER005W_Post_translation_PSTA_sec_BIP_NEFS_complex | 16 H2O [cytoplasm] + 16 ATP [cytoplasm] + YER005W_translocate_3 [cytoplasm] => 16 H+ [cytoplasm] + 16 phosphate [cytoplasm] + 16 ADP [cytoplasm] + YER005W [endoplasmic reticulum] | several | - | - | -
YER005W_Survaliancecplx formation of misfoled protein_Yos9p_Hrd1p_Hrd3p | 8 Ubiquitin_for_Transfer [cytoplasm] + YER005W_misf_G5 [endoplasmic reticulum] => 8 Ubiquitin [cytoplasm] + YER005W_misf_G6 [cytoplasm] | several | - | - | -
YER005W_COPII_common_ERGLA_Sec12p_Sar1p_Sec23p_Sec24p_Erv29p COPII formation | YER005W_COP_coated [endoplasmic reticulum] => YER005W_COP_coated [cytoplasm] | several | - | - | -
YER005W_COPII_common_ERGLA_Ypt1p_Uso1p_bug1p_Bet3p_Bet5p_Trs20p_Trs23p_Trs31p_Trs33p COPII fusion | H2O [cytoplasm] + GTP [cytoplasm] + YER005W_COP_coated [cytoplasm] => H+ [cytoplasm] + phosphate [cytoplasm] + GDP [cytoplasm] + YER005W [Golgi] | several | - | - | -
YER005W mature transportFromGolgiToOthercompartment | YER005W_mature [Golgi] => YER005W_folding [Golgi membrane] | several | - | - | -
r_0227_3_complex_formation | YER005W_folding [Golgi membrane] => r_0227_3_complex [cytoplasm] | several | - | - | -
r_0788_complex_formation | YER005W_folding [Golgi membrane] => r_0788_complex [cytoplasm] | several | - | - | -
r_0789_complex_formation | YER005W_folding [Golgi membrane] => r_0789_complex [cytoplasm] | several | - | - | -
r_0790_complex_formation | YER005W_folding [Golgi membrane] => r_0790_complex [cytoplasm] | several | - | - | -
r_0792_complex_formation | YER005W_folding [Golgi membrane] => r_0792_complex [cytoplasm] | several | - | - | -
r_0793_complex_formation | YER005W_folding [Golgi membrane] => r_0793_complex [cytoplasm] | several | - | - | -
r_0804_3_complex_formation | YER005W_folding [Golgi membrane] => r_0804_3_complex [cytoplasm] | several | - | - | -
r_0805_complex_formation | YER005W_folding [Golgi membrane] => r_0805_complex [cytoplasm] | several | - | - | -
r_0806_complex_formation | YER005W_folding [Golgi membrane] => r_0806_complex [cytoplasm] | several | - | - | -
r_0807_complex_formation | YER005W_folding [Golgi membrane] => r_0807_complex [cytoplasm] | several | - | - | -
Importing YER014W into m | YER014W_peptide [cytoplasm] => YER014W_peptide [mitochondrion] | several | - | - | -
export YER014W subunit from m | YER014W_subunit [mitochondrion] => YER014W_subunit [cytoplasm] | several | - | - | -
YER019W_Post_translation_PSTA_sec_BIP_NEFS_complex | 12 H2O [cytoplasm] + 12 ATP [cytoplasm] + YER019W_translocate_3 [cytoplasm] => 12 H+ [cytoplasm] + 12 phosphate [cytoplasm] + 12 ADP [cytoplasm] + YER019W [endoplasmic reticulum] | several | - | - | -
YER019W_Survaliancecplx formation of misfoled protein_Yos9p_Hrd1p_Hrd3p | 8 Ubiquitin_for_Transfer [cytoplasm] + YER019W_misf_G5 [endoplasmic reticulum] => 8 Ubiquitin [cytoplasm] + YER019W_misf_G6 [cytoplasm] | several | - | - | -
YER019W_COPII_common_ERGLA_Sec12p_Sar1p_Sec23p_Sec24p_Erv29p COPII formation | YER019W_COP_coated [endoplasmic reticulum] => YER019W_COP_coated [cytoplasm] | several | - | - | -
YER019W_COPII_common_ERGLA_Ypt1p_Uso1p_bug1p_Bet3p_Bet5p_Trs20p_Trs23p_Trs31p_Trs33p COPII fusion | H2O [cytoplasm] + GTP [cytoplasm] + YER019W_COP_coated [cytoplasm] => H+ [cytoplasm] + phosphate [cytoplasm] + GDP [cytoplasm] + YER019W [Golgi] | several | - | - | -
YER019W mature LDSV Arf1p Sec3p Sec5p Sec6p Sec8p Sec10p Sec15p Exo70p Exo84p Sec4p Chc1p Clc1p | H2O [cytoplasm] + GTP [cytoplasm] + YER019W_mature [Golgi] => H+ [cytoplasm] + phosphate [cytoplasm] + GDP [cytoplasm] + YER019W_folding [cell envelope] | several | - | - | -
r_0596_complex_formation | YER019W_folding [cell envelope] => r_0596_complex [cytoplasm] | several | - | - | -
r_0597_complex_formation | YER019W_folding [cell envelope] => r_0597_complex [cytoplasm] | several | - | - | -
r_0598_complex_formation | YER019W_folding [cell envelope] => r_0598_complex [cytoplasm] | several | - | - | -
r_0599_complex_formation | YER019W_folding [cell envelope] => r_0599_complex [cytoplasm] | several | - | - | -
r_0600_complex_formation | YER019W_folding [cell envelope] => r_0600_complex [cytoplasm] | several | - | - | -
r_0601_complex_formation | YER019W_folding [cell envelope] => r_0601_complex [cytoplasm] | several | - | - | -
r_0602_complex_formation | YER019W_folding [cell envelope] => r_0602_complex [cytoplasm] | several | - | - | -
r_0603_complex_formation | YER019W_folding [cell envelope] => r_0603_complex [cytoplasm] | several | - | - | -
r_0604_complex_formation | YER019W_folding [cell envelope] => r_0604_complex [cytoplasm] | several | - | - | -
r_0605_complex_formation | YER019W_folding [cell envelope] => r_0605_complex [cytoplasm] | several | - | - | -
r_0606_complex_formation | YER019W_folding [cell envelope] => r_0606_complex [cytoplasm] | several | - | - | -
r_0607_complex_formation | YER019W_folding [cell envelope] => r_0607_complex [cytoplasm] | several | - | - | -
r_0608_complex_formation | YER019W_folding [cell envelope] => r_0608_complex [cytoplasm] | several | - | - | -
r_0609_complex_formation | YER019W_folding [cell envelope] => r_0609_complex [cytoplasm] | several | - | - | -
r_0610_complex_formation | YER019W_folding [cell envelope] => r_0610_complex [cytoplasm] | several | - | - | -
r_0611_complex_formation | YER019W_folding [cell envelope] => r_0611_complex [cytoplasm] | several | - | - | -
r_0612_complex_formation | YER019W_folding [cell envelope] => r_0612_complex [cytoplasm] | several | - | - | -
r_0613_complex_formation | YER019W_folding [cell envelope] => r_0613_complex [cytoplasm] | several | - | - | -
r_0614_complex_formation | YER019W_folding [cell envelope] => r_0614_complex [cytoplasm] | several | - | - | -
r_0615_complex_formation | YER019W_folding [cell envelope] => r_0615_complex [cytoplasm] | several | - | - | -
r_0616_complex_formation | YER019W_folding [cell envelope] => r_0616_complex [cytoplasm] | several | - | - | -
r_0617_complex_formation | YER019W_folding [cell envelope] => r_0617_complex [cytoplasm] | several | - | - | -
r_0618_complex_formation | YER019W_folding [cell envelope] => r_0618_complex [cytoplasm] | several | - | - | -
r_0619_complex_formation | YER019W_folding [cell envelope] => r_0619_complex [cytoplasm] | several | - | - | -
r_0620_complex_formation | YER019W_folding [cell envelope] => r_0620_complex [cytoplasm] | several | - | - | -
r_0621_complex_formation | YER019W_folding [cell envelope] => r_0621_complex [cytoplasm] | several | - | - | -
r_0622_complex_formation | YER019W_folding [cell envelope] => r_0622_complex [cytoplasm] | several | - | - | -
r_0623_complex_formation | YER019W_folding [cell envelope] => r_0623_complex [cytoplasm] | several | - | - | -
r_0624_complex_formation | YER019W_folding [cell envelope] => r_0624_complex [cytoplasm] | several | - | - | -
r_0625_complex_formation | YER019W_folding [cell envelope] => r_0625_complex [cytoplasm] | several | - | - | -
r_0626_complex_formation | YER019W_folding [cell envelope] => r_0626_complex [cytoplasm] | several | - | - | -
r_0627_complex_formation | YER019W_folding [cell envelope] => r_0627_complex [cytoplasm] | several | - | - | -
r_0628_complex_formation | YER019W_folding [cell envelope] => r_0628_complex [cytoplasm] | several | - | - | -
r_0629_complex_formation | YER019W_folding [cell envelope] => r_0629_complex [cytoplasm] | several | - | - | -

Subsystem: Transport